Pathway: Biosynthesis of nucleotide sugars - Thiomicrospira sp. S5
KEGG pathway thio01250
Organism: Thiomicrospira sp. S5 (Prokaryotes > Bacteria > other Gammaproteobacteria > Thiomicrospira)
Derived from the reference map by orthology, which does not show that the pathway is active here.
Class: Pathway map

UDP-MurNAc biosynthesis, Fru-6P => UDP-MurNAc (module M00995, complete in this genome)
(1) D-Fructose 6-phosphate => D-Glucosamine 6-phosphate. L-Glutamine + D-Fructose 6-phosphate <=> L-Glutamate + D-Glucosamine 6-phosphate (R00768, EC 2.6.1.16). Catalysed by glutamine---fructose-6-phosphate transaminase (isomerizing): AYJ59_04915.
(2) D-Glucosamine 6-phosphate => alpha-D-Glucosamine 1-phosphate. alpha-D-Glucosamine 1-phosphate <=> D-Glucosamine 6-phosphate (R02060, EC 5.4.2.10). Catalysed by phosphoglucosamine mutase: glmM (AYJ59_09180).
(3) alpha-D-Glucosamine 1-phosphate => N-Acetyl-alpha-D-glucosamine 1-phosphate. Acetyl-CoA + alpha-D-Glucosamine 1-phosphate <=> CoA + N-Acetyl-alpha-D-glucosamine 1-phosphate (R05332, EC 2.3.1.157). Catalysed by bifunctional UDP-N-acetylglucosamine pyrophosphorylase / glucosamine-1-phosphate N-acetyltransferase: glmU (AYJ59_00985).
(4) N-Acetyl-alpha-D-glucosamine 1-phosphate => UDP-N-acetyl-alpha-D-glucosamine. UTP + N-Acetyl-alpha-D-glucosamine 1-phosphate <=> Diphosphate + UDP-N-acetyl-alpha-D-glucosamine (R00416, EC 2.7.7.23). Catalysed by bifunctional UDP-N-acetylglucosamine pyrophosphorylase / glucosamine-1-phosphate N-acetyltransferase: glmU.
(5) UDP-N-acetyl-alpha-D-glucosamine => UDP-N-acetyl-3-(1-carboxyvinyl)-D-glucosamine. Phosphoenolpyruvate + UDP-N-acetyl-alpha-D-glucosamine <=> UDP-N-acetyl-3-(1-carboxyvinyl)-D-glucosamine + Orthophosphate (R00660, EC 2.5.1.7). Catalysed by UDP-N-acetylglucosamine 1-carboxyvinyltransferase: AYJ59_08310.
(6) UDP-N-acetyl-3-(1-carboxyvinyl)-D-glucosamine => UDP-N-acetylmuramate. UDP-N-acetylmuramate + NAD+ <=> UDP-N-acetyl-3-(1-carboxyvinyl)-D-glucosamine + NADH + H+ (R03191, EC 1.3.1.98). Catalysed by UDP-N-acetylmuramate dehydrogenase: AYJ59_06775. Alternatively: UDP-N-acetylmuramate + NADP+ <=> UDP-N-acetyl-3-(1-carboxyvinyl)-D-glucosamine + NADPH + H+ (R03192, EC 1.3.1.98). Catalysed by UDP-N-acetylmuramate dehydrogenase: AYJ59_06775.

ADP-LDmanHep biosynthesis, sedoheptulose-7P => ADP-LDmanHep (module M00064, complete in this genome)
(1) Sedoheptulose 7-phosphate <=> D-glycero-beta-D-manno-Heptose 7-phosphate (R05645, EC 5.3.1.28). Catalysed by D-sedoheptulose 7-phosphate isomerase: AYJ59_01430, AYJ59_10660.
(2) D-glycero-beta-D-manno-Heptose 7-phosphate => D-glycero-beta-D-manno-Heptose 1,7-bisphosphate. ATP + D-glycero-beta-D-manno-Heptose 7-phosphate <=> ADP + D-glycero-beta-D-manno-Heptose 1,7-bisphosphate (R05646, EC 2.7.1.167). Catalysed by D-beta-D-heptose 7-phosphate kinase / D-beta-D-heptose 1-phosphate adenosyltransferase: AYJ59_10665.
(3) D-glycero-beta-D-manno-Heptose 1,7-bisphosphate => D-glycero-beta-D-manno-Heptose 1-phosphate. D-glycero-beta-D-manno-Heptose 1,7-bisphosphate + H2O <=> D-glycero-beta-D-manno-Heptose 1-phosphate + Orthophosphate (R05647, EC 3.1.3.82). Catalysed by D-glycero-D-manno-heptose 1,7-bisphosphate phosphatase: AYJ59_11430.
(4) D-glycero-beta-D-manno-Heptose 1-phosphate => ADP-D-glycero-beta-D-manno-heptose. ATP + D-glycero-beta-D-manno-Heptose 1-phosphate <=> Diphosphate + ADP-D-glycero-beta-D-manno-heptose (R05644, EC 2.7.7.70). Catalysed by D-beta-D-heptose 7-phosphate kinase / D-beta-D-heptose 1-phosphate adenosyltransferase: AYJ59_10665.
(5) ADP-D-glycero-beta-D-manno-heptose <=> ADP-L-glycero-beta-D-manno-heptose (R05176, EC 5.1.3.20). Catalysed by ADP-L-glycero-D-manno-heptose 6-epimerase: AYJ59_05745.

CMP-KDO biosynthesis, ribulose-5P => CMP-KDO (module M00063, complete in this genome)
(1) D-Ribulose 5-phosphate => D-Arabinose 5-phosphate. D-Arabinose 5-phosphate <=> D-Ribulose 5-phosphate (R01530, EC 5.3.1.13). Catalysed by arabinose-5-phosphate isomerase: AYJ59_10675.
(2) D-Arabinose 5-phosphate => 3-Deoxy-D-manno-octulosonate 8-phosphate. 3-Deoxy-D-manno-octulosonate 8-phosphate + Orthophosphate <=> Phosphoenolpyruvate + D-Arabinose 5-phosphate + H2O (R03254, EC 2.5.1.55). Catalysed by 2-dehydro-3-deoxyphosphooctonate aldolase (KDO 8-P synthase): AYJ59_06940.
(3) 3-Deoxy-D-manno-octulosonate 8-phosphate => 3-Deoxy-D-manno-octulosonate. 3-Deoxy-D-manno-octulosonate 8-phosphate + H2O <=> 3-Deoxy-D-manno-octulosonate + Orthophosphate (R03350, EC 3.1.3.45). Catalysed by 3-deoxy-D-manno-octulosonate 8-phosphate phosphatase (KDO 8-P phosphatase): AYJ59_08365.
(4) 3-Deoxy-D-manno-octulosonate => CMP-3-deoxy-D-manno-octulosonate. CTP + 3-Deoxy-D-manno-octulosonate <=> Diphosphate + CMP-3-deoxy-D-manno-octulosonate (R03351, EC 2.7.7.38). Catalysed by 3-deoxy-manno-octulosonate cytidylyltransferase (CMP-KDO synthetase): AYJ59_01135, AYJ59_08455.

dTDP-L-Rha biosynthesis, Glc-1P => dTDP-L-Rha (module M00793, complete in this genome)
(1) D-Glucose 1-phosphate => dTDP-glucose. dTTP + D-Glucose 1-phosphate <=> Diphosphate + dTDP-glucose (R02328, EC 2.7.7.24). Catalysed by glucose-1-phosphate thymidylyltransferase: AYJ59_04920.
(2) dTDP-glucose => dTDP-4-oxo-6-deoxy-D-glucose. dTDP-glucose <=> dTDP-4-oxo-6-deoxy-D-glucose + H2O (R06513, EC 4.2.1.46). Catalysed by dTDP-glucose 4,6-dehydratase: AYJ59_04935.
(3) dTDP-4-oxo-6-deoxy-D-glucose <=> dTDP-4-dehydro-beta-L-rhamnose (R06514, EC 5.1.3.13). Catalysed by dTDP-4-dehydrorhamnose 3,5-epimerase: AYJ59_04925.
(4) dTDP-4-dehydro-beta-L-rhamnose => dTDP-L-rhamnose. dTDP-L-rhamnose + NADP+ <=> dTDP-4-dehydro-beta-L-rhamnose + NADPH + H+ (R02777, EC 1.1.1.133). Catalysed by dTDP-4-dehydrorhamnose reductase: AYJ59_04930.

UDP-MurNAc biosynthesis, anhMurNAc => UDP-MurNAc (module M00996, complete in this genome)
(1) 1,6-Anhydro-N-acetyl-beta-muramate => N-Acetylmuramic acid 6-phosphate. ATP + 1,6-Anhydro-N-acetyl-beta-muramate + H2O <=> ADP + N-Acetylmuramic acid 6-phosphate (R12755, EC 2.7.1.170). Catalysed by anhydro-N-acetylmuramic acid kinase: AYJ59_11455.
(2) N-Acetylmuramic acid 6-phosphate => N-Acetylmuramate. N-Acetylmuramic acid 6-phosphate + H2O <=> N-Acetylmuramate + Orthophosphate (R11785, EC 3.1.3.105). Catalysed by N-acetyl-D-muramate 6-phosphate phosphatase: AYJ59_07335.
(3) N-Acetylmuramate => N-Acetylmuramic acid alpha-1-phosphate. N-Acetylmuramate + ATP <=> N-Acetylmuramic acid alpha-1-phosphate + ADP (R11024, EC 2.7.1.221). Catalysed by N-acetylmuramate 1-kinase: AYJ59_05130.
(4) N-Acetylmuramic acid alpha-1-phosphate => UDP-N-acetylmuramate. N-Acetylmuramic acid alpha-1-phosphate + UTP <=> UDP-N-acetylmuramate + Diphosphate (R11025, EC 2.7.7.99). Catalysed by N-acetyl-alpha-D-muramate 1-phosphate uridylyltransferase: AYJ59_05135.

UDP-Glc biosynthesis, Glc => UDP-Glc (module M00549, complete in this genome)
(1) alpha-D-Glucose => alpha-D-Glucose 6-phosphate. ATP + alpha-D-Glucose <=> ADP + alpha-D-Glucose 6-phosphate (R01786, EC 2.7.1.2). Catalysed by glucokinase: AYJ59_10655.
(2) alpha-D-Glucose 6-phosphate => D-Glucose 1-phosphate. D-Glucose 1-phosphate <=> alpha-D-Glucose 6-phosphate (R00959, EC 5.4.2.2). Catalysed by phosphoglucomutase: AYJ59_01935; phosphomannomutase / phosphoglucomutase: AYJ59_02630, AYJ59_03600, AYJ59_05020.
(3) D-Glucose 1-phosphate => UDP-glucose. UTP + D-Glucose 1-phosphate <=> Diphosphate + UDP-glucose (R00289, EC 2.7.7.9). Catalysed by UTP--glucose-1-phosphate uridylyltransferase: AYJ59_10120.

GDP-6-deoxy-Tal biosynthesis, GDP-Man => GDP-6-deoxy-Tal (module M01019, complete in this genome)
(1) GDP-mannose => GDP-4-dehydro-6-deoxy-D-mannose. GDP-mannose <=> GDP-4-dehydro-6-deoxy-D-mannose + H2O (R00888, EC 4.2.1.47). Catalysed by GDPmannose 4,6-dehydratase: AYJ59_05005.
(2) GDP-4-dehydro-6-deoxy-D-mannose => GDP-6-deoxy-D-talose. GDP-6-deoxy-D-talose + NAD+ <=> GDP-4-dehydro-6-deoxy-D-mannose + NADH + H+ (R03396, EC 1.1.1.135). Catalysed by GDP-6-deoxy-D-talose 4-dehydrogenase: AYJ59_05010. Alternatively: GDP-6-deoxy-D-talose + NADP+ <=> GDP-4-dehydro-6-deoxy-D-mannose + NADPH + H+ (R03398, EC 1.1.1.135). Catalysed by GDP-6-deoxy-D-talose 4-dehydrogenase: AYJ59_05010.

UDP-GlcA/GalA biosynthesis, UDP-Glc => UDP-GlcA => UDP-GalA (module M00999, complete in this genome)
(1) UDP-glucose => UDP-glucuronate. UDP-glucose + H2O + 2 NAD+ <=> UDP-glucuronate + 2 NADH + 2 H+ (R00286, EC 1.1.1.22). Catalysed by UDPglucose 6-dehydrogenase: AYJ59_05790, AYJ59_10110.
(2) UDP-glucuronate <=> UDP-D-galacturonate (R01385, EC 5.1.3.6). Catalysed by UDP-glucuronate 4-epimerase: AYJ59_05795.

CDP-Tyv biosynthesis, Glc-1P => CDP-Par => CDP-Tyv (module M01029, partly present)
(1) D-Glucose 1-phosphate => CDP-glucose. CTP + D-Glucose 1-phosphate <=> Diphosphate + CDP-glucose (R00956, EC 2.7.7.33). Catalysed by glucose-1-phosphate cytidylyltransferase: AYJ59_04945.
(2) CDP-glucose => CDP-4-dehydro-6-deoxy-D-glucose. CDP-glucose <=> CDP-4-dehydro-6-deoxy-D-glucose + H2O (R02426, EC 4.2.1.45). Catalysed by CDP-glucose 4,6-dehydratase: AYJ59_04950.
(3) CDP-4-dehydro-6-deoxy-D-glucose => CDP-4-dehydro-3,6-dideoxy-D-glucose. CDP-4-dehydro-3,6-dideoxy-D-glucose + NAD+ + H2O <=> CDP-4-dehydro-6-deoxy-D-glucose + NADH + H+ (R03391, EC 1.17.1.1). Catalysed by CDP-4-dehydro-6-deoxyglucose reductase, E3: AYJ59_04940; CDP-4-dehydro-6-deoxyglucose reductase, E1: AYJ59_04955. Alternatively: CDP-4-dehydro-3,6-dideoxy-D-glucose + NADP+ + H2O <=> CDP-4-dehydro-6-deoxy-D-glucose + NADPH + H+ (R03392, EC 1.17.1.1). Catalysed by CDP-4-dehydro-6-deoxyglucose reductase, E3: AYJ59_04940; CDP-4-dehydro-6-deoxyglucose reductase, E1: AYJ59_04955.
(4) CDP-4-dehydro-3,6-dideoxy-D-glucose => CDP-3,6-dideoxy-D-glucose. Reaction R04265. No gene is listed for this step.
(5) CDP-3,6-dideoxy-D-glucose => CDP-3,6-dideoxy-D-mannose. Reaction R04266. No gene is listed for this step.

GDP-D-Rha4N biosynthesis, Fru-6P => GDP-D-Rha4N (module M01006, partly present)
(1) D-Fructose 6-phosphate <=> D-Mannose 6-phosphate. Reaction R00772. No gene is listed for this step.
(2) D-Mannose 6-phosphate <=> D-Mannose 1-phosphate (R01818, EC 5.4.2.8). Catalysed by phosphomannomutase / phosphoglucomutase: AYJ59_02630, AYJ59_03600, AYJ59_05020.
(3) D-Mannose 1-phosphate => GDP-mannose. GTP + D-Mannose 1-phosphate <=> Diphosphate + GDP-mannose (R00885, EC 2.7.7.13). Catalysed by mannose-1-phosphate guanylyltransferase: AYJ59_05015.
(4) GDP-mannose => GDP-4-dehydro-6-deoxy-D-mannose. Reaction R00888 (AYJ59_05005), as in step 1 of module M01019.
(5) GDP-4-dehydro-6-deoxy-D-mannose => GDP-4-amino-4,6-dideoxy-alpha-D-mannose. Reaction R10460. No gene is listed for this step.

GDP-DDmanHep biosynthesis, sedoheptulose-7P => GDP-DDmanHep (module M01028, partly present)
(1) Sedoheptulose 7-phosphate <=> D-glycero-alpha-D-manno-Heptose 7-phosphate (R09769, EC 5.3.1.28). Catalysed by D-sedoheptulose 7-phosphate isomerase: AYJ59_01430, AYJ59_10660.
(2) D-glycero-alpha-D-manno-Heptose 7-phosphate => D-glycero-alpha-D-manno-Heptose 1,7-bisphosphate. Reaction R09770. No gene is listed for this step.
(3) D-glycero-alpha-D-manno-Heptose 1,7-bisphosphate => D-glycero-alpha-D-manno-Heptose 1-phosphate. D-glycero-alpha-D-manno-Heptose 1,7-bisphosphate + H2O <=> D-glycero-alpha-D-manno-Heptose 1-phosphate + Orthophosphate (R09771, EC 3.1.3.83). Catalysed by D-glycero-D-manno-heptose 1,7-bisphosphate phosphatase: AYJ59_11430.
(4) D-glycero-alpha-D-manno-Heptose 1-phosphate => GDP-D-glycero-alpha-D-manno-heptose. Reaction R09772. No gene is listed for this step.

Further reactions
  D-Glucose 1-phosphate => ADP-glucose. ATP + D-Glucose 1-phosphate <=> Diphosphate + ADP-glucose (R00948, EC 2.7.7.27). Catalysed by glucose-1-phosphate adenylyltransferase: glgC (AYJ59_10650).
  alpha-D-Glucose 6-phosphate <=> D-Fructose 6-phosphate (R13199, EC 5.3.1.9). Catalysed by glucose-6-phosphate isomerase: AYJ59_10115.
  N-Acetyl-D-glucosamine => N-Acetyl-alpha-D-glucosamine 1-phosphate. N-Acetyl-D-glucosamine + ATP <=> N-Acetyl-alpha-D-glucosamine 1-phosphate + ADP (R08968, EC 2.7.1.162, 2.7.1.-). Catalysed by N-acetylmuramate 1-kinase: AYJ59_05130.
  D-Fructose => D-Fructose 6-phosphate. ATP + D-Fructose <=> ADP + D-Fructose 6-phosphate (R00760, EC 2.7.1.4). Catalysed by fructokinase: AYJ59_03300, AYJ59_04270, AYJ59_08910.

Modules complete in this genome
  CMP-KDO biosynthesis, ribulose-5P => CMP-KDO (M00063)
  ADP-LDmanHep biosynthesis, sedoheptulose-7P => ADP-LDmanHep (M00064)
  UDP-Glc biosynthesis, Glc => UDP-Glc (M00549)
  dTDP-L-Rha biosynthesis, Glc-1P => dTDP-L-Rha (M00793)
  UDP-GlcNAc biosynthesis, prokaryotes, Fru-6P => UDP-GlcNAc (M00909)
  UDP-MurNAc biosynthesis, Fru-6P => UDP-MurNAc (M00995)
  UDP-GlcA/GalA biosynthesis, UDP-Glc => UDP-GlcA => UDP-GalA (M00999)
  UDP-MurNAc biosynthesis, anhMurNAc => UDP-MurNAc (M00996)
  GDP-6-deoxy-Tal biosynthesis, GDP-Man => GDP-6-deoxy-Tal (M01019)
